One subsystem of filtered-Reactions.tbl (DriesClose/Validation-PaRMMoSaHN), a genome-scale metabolic model of an organism or community that the file does not name: 9 reactions and 3 genes.

- H+ + ATP + Formate → CO2 + H2O + dATP in the cytosol. Anaerobic Adenosine desoxribonucleotide-triphosphate reductase (EC 1.1.98.6), encoded by NOEMGP_05340 or NOEMGP_05855.
- H+ + Formate + CTP → CO2 + H2O + dCTP in the cytosol. Anaerobic Cytosine desoxribonucleotide-triphosphate reductase (EC 1.1.98.6), encoded by NOEMGP_05340 or NOEMGP_05855.
- H+ + Formate + GTP → CO2 + H2O + dGTP in the cytosol. Anaerobic Guanine desoxribonucleotide-triphosphate reductase (EC 1.1.98.6), encoded by NOEMGP_05340 or NOEMGP_05855.
- H+ + UTP + Formate → CO2 + H2O + dUTP in the cytosol. Anaerobic Uridine desoxribonucleotide-triphosphate reductase (EC 1.1.98.6), encoded by NOEMGP_05340 or NOEMGP_05855.
- ADP + trdrd → H2O + dADP + trdox in the cytosol. 2'-Deoxyadenosine 5'-diphosphate:oxidized-thioredoxin 2'-oxidoreductase (EC 1.17.4.1), encoded by NOEMGP_02155. KEGG R02017; MetaNetX MNXR104060.
- H2O + trdox + 2'-Deoxyribonucleoside diphosphate ⇌ trdrd + Ribonucleoside diphosphate in the cytosol. 2'-Deoxyribonucleoside diphosphate:oxidized-thioredoxin 2'-oxidoreductase (EC 1.17.4.1), encoded by NOEMGP_02155. KEGG R04294; MetaNetX MNXR108790.
- GDP + trdrd → H2O + dGDP + trdox in the cytosol. 2'-Deoxyguanosine 5'-diphosphate:oxidized-thioredoxin 2'-oxidoreductase (EC 1.17.4.1), encoded by NOEMGP_02155. KEGG R02019; MetaNetX MNXR104062.
- UDP + trdrd → H2O + dUDP + trdox in the cytosol. 2'-Deoxyuridine 5'-diphosphate:oxidized-thioredoxin 2'-oxidoreductase (EC 1.17.4.1), encoded by NOEMGP_02155. KEGG R02018; MetaNetX MNXR104066.
- CDP + trdrd → H2O + dCDP + trdox in the cytosol. 2'-Deoxycytidine diphosphate:oxidized-thioredoxin 2'-oxidoreductase (EC 1.17.4.1), encoded by NOEMGP_02155. KEGG R02024; MetaNetX MNXR104064.

Subsystem: adenosine deoxyribonucleotides de novo biosynthesis II